Reactions with no subsystem in Saccharomyces cerevisiae S288C (part 18 of 121)
Subsystem of modelSCE_PHO (edkerk/pcSecYeastSpecies), a genome-scale metabolic model of Saccharomyces cerevisiae S288C. It holds 21266 reactions and 874 genes.

3468. PE (1-18:1, 2-18:1) diacylglycerol (1-18:1, 2-16:1) acyltransferase, ER membrane
   diglyceride (1-18:1, 2-16:1) + phosphatidylethanolamine (1-18:1, 2-18:1) => triglyceride (1-18:1, 2-16:1, 3-18:1) + 1-acylglycerophosphoethanolamine (18:1)  (endoplasmic reticulum membrane)
   Genes: LRO1 [YNR008W]

3469. PE (1-18:1, 2-18:1) diacylglycerol (1-18:0, 2-18:1) acyltransferase, ER membrane
   triglyceride (1-18:0, 2-18:1, 3-18:1) + 1-acylglycerophosphoethanolamine (18:1) => diglyceride (1-18:0, 2-18:1) + phosphatidylethanolamine (1-18:1, 2-18:1)  (endoplasmic reticulum membrane)
   Genes: LRO1 [YNR008W]

3470. cholinephosphotransferase (1-18:0, 2-18:1), ER membrane
   diglyceride (1-18:0, 2-18:1) + CDP-choline => H+ + CMP + phosphatidylcholine (1-18:0, 2-18:1)  (endoplasmic reticulum membrane)
   Genes: EPT1 [YHR123W]

3471. PC (1-18:0, 2-18:1) diacylglycerol (1-16:1, 2-16:1) acyltransferase, ER membrane
   diglyceride (1-16:1, 2-16:1) + phosphatidylcholine (1-18:0, 2-18:1) => triglyceride (1-16:1, 2-16:1, 3-18:1) + 1-acylglycerophosphocholine (18:0)  (endoplasmic reticulum membrane)
   Genes: LRO1 [YNR008W]

3472. PC (1-18:0, 2-16:1) diacylglycerol (1-16:0, 2-18:1) acyltransferase, ER membrane
   triglyceride (1-16:0, 2-18:1, 3-16:1) + 1-acylglycerophosphocholine (18:0) => diglyceride (1-16:0, 2-18:1) + phosphatidylcholine (1-18:0, 2-16:1)  (endoplasmic reticulum membrane)
   Genes: LRO1 [YNR008W]

3473. cholinephosphotransferase (1-16:0, 2-18:1), ER membrane
   diglyceride (1-16:0, 2-18:1) + CDP-choline => H+ + CMP + phosphatidylcholine (1-16:0, 2-18:1)  (endoplasmic reticulum membrane)
   Genes: CPT1 [YNL130C]

3474. PC (1-16:0, 2-18:1) diacylglycerol (1-18:0, 2-16:1) acyltransferase, ER membrane
   diglyceride (1-18:0, 2-16:1) + phosphatidylcholine (1-16:0, 2-18:1) => triglyceride (1-18:0, 2-16:1, 3-18:1) + 1-acylglycerophosphocholine (16:0)  (endoplasmic reticulum membrane)
   Genes: LRO1 [YNR008W]

3475. PC (1-16:0, 2-16:1) diacylglycerol (1-16:0, 2-18:1) acyltransferase, ER membrane
   triglyceride (1-16:0, 2-18:1, 3-16:1) + 1-acylglycerophosphocholine (16:0) => diglyceride (1-16:0, 2-18:1) + phosphatidylcholine (1-16:0, 2-16:1)  (endoplasmic reticulum membrane)
   Genes: LRO1 [YNR008W]

3476. PE (1-16:0, 2-16:1) diacylglycerol (1-16:0, 2-18:1) acyltransferase, ER membrane
   diglyceride (1-16:0, 2-18:1) + phosphatidylethanolamine (1-16:0, 2-16:1) => triglyceride (1-16:0, 2-18:1, 3-16:1) + 1-acylglycerophosphoethanolamine (16:0)  (endoplasmic reticulum membrane)
   Genes: LRO1 [YNR008W]

3477. PC (1-16:1, 2-16:1) diacylglycerol (1-16:0, 2-18:1) acyltransferase, ER membrane
   triglyceride (1-16:0, 2-18:1, 3-16:1) + 1-acylglycerophosphocholine (16:1) => diglyceride (1-16:0, 2-18:1) + phosphatidylcholine (1-16:1, 2-16:1)  (endoplasmic reticulum membrane)
   Genes: LRO1 [YNR008W]

3478. PE (1-16:1, 2-16:1) diacylglycerol (1-16:0, 2-18:1) acyltransferase, ER membrane
   diglyceride (1-16:0, 2-18:1) + phosphatidylethanolamine (1-16:1, 2-16:1) => triglyceride (1-16:0, 2-18:1, 3-16:1) + 1-acylglycerophosphoethanolamine (16:1)  (endoplasmic reticulum membrane)
   Genes: LRO1 [YNR008W]

3479. PC (1-18:1, 2-16:1) diacylglycerol (1-16:0, 2-18:1) acyltransferase, ER membrane
   triglyceride (1-16:0, 2-18:1, 3-16:1) + 1-acylglycerophosphocholine (18:1) => diglyceride (1-16:0, 2-18:1) + phosphatidylcholine (1-18:1, 2-16:1)  (endoplasmic reticulum membrane)
   Genes: LRO1 [YNR008W]

3480. PE (1-18:0, 2-16:1) diacylglycerol (1-16:0, 2-18:1) acyltransferase, ER membrane
   diglyceride (1-16:0, 2-18:1) + phosphatidylethanolamine (1-18:0, 2-16:1) => triglyceride (1-16:0, 2-18:1, 3-16:1) + 1-acylglycerophosphoethanolamine (18:0)  (endoplasmic reticulum membrane)
   Genes: LRO1 [YNR008W]

3481. PE (1-18:1, 2-16:1) diacylglycerol (1-16:0, 2-18:1) acyltransferase, ER membrane
   diglyceride (1-16:0, 2-18:1) + phosphatidylethanolamine (1-18:1, 2-16:1) => triglyceride (1-16:0, 2-18:1, 3-16:1) + 1-acylglycerophosphoethanolamine (18:1)  (endoplasmic reticulum membrane)
   Genes: LRO1 [YNR008W]

3482. PE (1-18:1, 2-18:1) diacylglycerol (1-18:1, 2-18:1) acyltransferase, ER membrane
   triglyceride (1-18:1, 2-18:1, 3-18:1) + 1-acylglycerophosphoethanolamine (18:1) => diglyceride (1-18:1, 2-18:1) + phosphatidylethanolamine (1-18:1, 2-18:1)  (endoplasmic reticulum membrane)
   Genes: LRO1 [YNR008W]

3483. cholinephosphotransferase (1-18:1, 2-18:1), ER membrane
   diglyceride (1-18:1, 2-18:1) + CDP-choline => H+ + CMP + phosphatidylcholine (1-18:1, 2-18:1)  (endoplasmic reticulum membrane)
   Genes: EPT1 [YHR123W]

3484. PC (1-18:1, 2-18:1) diacylglycerol (1-16:1, 2-16:1) acyltransferase, ER membrane
   diglyceride (1-16:1, 2-16:1) + phosphatidylcholine (1-18:1, 2-18:1) => triglyceride (1-16:1, 2-16:1, 3-18:1) + 1-acylglycerophosphocholine (18:1)  (endoplasmic reticulum membrane)
   Genes: LRO1 [YNR008W]

3485. PC (1-18:1, 2-18:1) diacylglycerol (1-16:0, 2-18:1) acyltransferase, ER membrane
   triglyceride (1-16:0, 2-18:1, 3-18:1) + 1-acylglycerophosphocholine (18:1) => diglyceride (1-16:0, 2-18:1) + phosphatidylcholine (1-18:1, 2-18:1)  (endoplasmic reticulum membrane)
   Genes: LRO1 [YNR008W]

3486. PE (1-16:0, 2-18:1) diacylglycerol (1-16:0, 2-18:1) acyltransferase, ER membrane
   diglyceride (1-16:0, 2-18:1) + phosphatidylethanolamine (1-16:0, 2-18:1) => triglyceride (1-16:0, 2-18:1, 3-18:1) + 1-acylglycerophosphoethanolamine (16:0)  (endoplasmic reticulum membrane)
   Genes: LRO1 [YNR008W]

3487. PC (1-16:0, 2-18:1) diacylglycerol (1-16:0, 2-18:1) acyltransferase, ER membrane
   triglyceride (1-16:0, 2-18:1, 3-18:1) + 1-acylglycerophosphocholine (16:0) => diglyceride (1-16:0, 2-18:1) + phosphatidylcholine (1-16:0, 2-18:1)  (endoplasmic reticulum membrane)
   Genes: LRO1 [YNR008W]

3488. PE (1-16:1, 2-18:1) diacylglycerol (1-16:0, 2-18:1) acyltransferase, ER membrane
   diglyceride (1-16:0, 2-18:1) + phosphatidylethanolamine (1-16:1, 2-18:1) => triglyceride (1-16:0, 2-18:1, 3-18:1) + 1-acylglycerophosphoethanolamine (16:1)  (endoplasmic reticulum membrane)
   Genes: LRO1 [YNR008W]

3489. PC (1-16:1, 2-18:1) diacylglycerol (1-16:0, 2-18:1) acyltransferase, ER membrane
   triglyceride (1-16:0, 2-18:1, 3-18:1) + 1-acylglycerophosphocholine (16:1) => diglyceride (1-16:0, 2-18:1) + phosphatidylcholine (1-16:1, 2-18:1)  (endoplasmic reticulum membrane)
   Genes: LRO1 [YNR008W]

3490. PE (1-18:0, 2-18:1) diacylglycerol (1-16:0, 2-18:1) acyltransferase, ER membrane
   diglyceride (1-16:0, 2-18:1) + phosphatidylethanolamine (1-18:0, 2-18:1) => triglyceride (1-16:0, 2-18:1, 3-18:1) + 1-acylglycerophosphoethanolamine (18:0)  (endoplasmic reticulum membrane)
   Genes: LRO1 [YNR008W]

3491. PC (1-18:0, 2-18:1) diacylglycerol (1-16:0, 2-18:1) acyltransferase, ER membrane
   triglyceride (1-16:0, 2-18:1, 3-18:1) + 1-acylglycerophosphocholine (18:0) => diglyceride (1-16:0, 2-18:1) + phosphatidylcholine (1-18:0, 2-18:1)  (endoplasmic reticulum membrane)
   Genes: LRO1 [YNR008W]

3492. PE (1-18:1, 2-18:1) diacylglycerol (1-16:0, 2-18:1) acyltransferase, ER membrane
   diglyceride (1-16:0, 2-18:1) + phosphatidylethanolamine (1-18:1, 2-18:1) => triglyceride (1-16:0, 2-18:1, 3-18:1) + 1-acylglycerophosphoethanolamine (18:1)  (endoplasmic reticulum membrane)
   Genes: LRO1 [YNR008W]

3493. PC (1-16:0, 2-16:1) diacylglycerol (1-16:0, 2-18:1) acyltransferase, ER membrane
   diglyceride (1-16:0, 2-18:1) + phosphatidylcholine (1-16:0, 2-16:1) => triglyceride (1-16:0, 2-18:1, 3-16:1) + 1-acylglycerophosphocholine (16:0)  (endoplasmic reticulum membrane)
   Genes: LRO1 [YNR008W]

3494. PC (1-16:0, 2-16:1) diacylglycerol (1-16:1, 2-18:1) acyltransferase, ER membrane
   triglyceride (1-16:1, 2-18:1, 3-16:1) + 1-acylglycerophosphocholine (16:0) => diglyceride (1-16:1, 2-18:1) + phosphatidylcholine (1-16:0, 2-16:1)  (endoplasmic reticulum membrane)
   Genes: LRO1 [YNR008W]

3495. cholinephosphotransferase (1-16:1, 2-18:1), ER membrane
   diglyceride (1-16:1, 2-18:1) + CDP-choline => H+ + CMP + phosphatidylcholine (1-16:1, 2-18:1)  (endoplasmic reticulum membrane)
   Genes: CPT1 [YNL130C]

3496. PC (1-16:1, 2-18:1) diacylglycerol (1-18:0, 2-16:1) acyltransferase, ER membrane
   diglyceride (1-18:0, 2-16:1) + phosphatidylcholine (1-16:1, 2-18:1) => triglyceride (1-18:0, 2-16:1, 3-18:1) + 1-acylglycerophosphocholine (16:1)  (endoplasmic reticulum membrane)
   Genes: LRO1 [YNR008W]

3497. PC (1-16:1, 2-16:1) diacylglycerol (1-16:1, 2-18:1) acyltransferase, ER membrane
   triglyceride (1-16:1, 2-18:1, 3-16:1) + 1-acylglycerophosphocholine (16:1) => diglyceride (1-16:1, 2-18:1) + phosphatidylcholine (1-16:1, 2-16:1)  (endoplasmic reticulum membrane)
   Genes: LRO1 [YNR008W]

3498. PE (1-16:0, 2-16:1) diacylglycerol (1-16:1, 2-18:1) acyltransferase, ER membrane
   diglyceride (1-16:1, 2-18:1) + phosphatidylethanolamine (1-16:0, 2-16:1) => triglyceride (1-16:1, 2-18:1, 3-16:1) + 1-acylglycerophosphoethanolamine (16:0)  (endoplasmic reticulum membrane)
   Genes: LRO1 [YNR008W]

3499. PC (1-18:0, 2-16:1) diacylglycerol (1-16:1, 2-18:1) acyltransferase, ER membrane
   triglyceride (1-16:1, 2-18:1, 3-16:1) + 1-acylglycerophosphocholine (18:0) => diglyceride (1-16:1, 2-18:1) + phosphatidylcholine (1-18:0, 2-16:1)  (endoplasmic reticulum membrane)
   Genes: LRO1 [YNR008W]

3500. PE (1-16:1, 2-16:1) diacylglycerol (1-16:1, 2-18:1) acyltransferase, ER membrane
   diglyceride (1-16:1, 2-18:1) + phosphatidylethanolamine (1-16:1, 2-16:1) => triglyceride (1-16:1, 2-18:1, 3-16:1) + 1-acylglycerophosphoethanolamine (16:1)  (endoplasmic reticulum membrane)
   Genes: LRO1 [YNR008W]

3501. PC (1-18:1, 2-16:1) diacylglycerol (1-16:1, 2-18:1) acyltransferase, ER membrane
   triglyceride (1-16:1, 2-18:1, 3-16:1) + 1-acylglycerophosphocholine (18:1) => diglyceride (1-16:1, 2-18:1) + phosphatidylcholine (1-18:1, 2-16:1)  (endoplasmic reticulum membrane)
   Genes: LRO1 [YNR008W]

3502. PE (1-18:0, 2-16:1) diacylglycerol (1-16:1, 2-18:1) acyltransferase, ER membrane
   diglyceride (1-16:1, 2-18:1) + phosphatidylethanolamine (1-18:0, 2-16:1) => triglyceride (1-16:1, 2-18:1, 3-16:1) + 1-acylglycerophosphoethanolamine (18:0)  (endoplasmic reticulum membrane)
   Genes: LRO1 [YNR008W]

3503. PE (1-18:1, 2-16:1) diacylglycerol (1-16:1, 2-18:1) acyltransferase, ER membrane
   diglyceride (1-16:1, 2-18:1) + phosphatidylethanolamine (1-18:1, 2-16:1) => triglyceride (1-16:1, 2-18:1, 3-16:1) + 1-acylglycerophosphoethanolamine (18:1)  (endoplasmic reticulum membrane)
   Genes: LRO1 [YNR008W]

3504. PE (1-16:0, 2-18:1) diacylglycerol (1-16:1, 2-18:1) acyltransferase, ER membrane
   diglyceride (1-16:1, 2-18:1) + phosphatidylethanolamine (1-16:0, 2-18:1) => triglyceride (1-16:1, 2-18:1, 3-18:1) + 1-acylglycerophosphoethanolamine (16:0)  (endoplasmic reticulum membrane)
   Genes: LRO1 [YNR008W]

3505. PC (1-16:0, 2-18:1) diacylglycerol (1-16:1, 2-18:1) acyltransferase, ER membrane
   triglyceride (1-16:1, 2-18:1, 3-18:1) + 1-acylglycerophosphocholine (16:0) => diglyceride (1-16:1, 2-18:1) + phosphatidylcholine (1-16:0, 2-18:1)  (endoplasmic reticulum membrane)
   Genes: LRO1 [YNR008W]

3506. PE (1-16:1, 2-18:1) diacylglycerol (1-16:1, 2-18:1) acyltransferase, ER membrane
   diglyceride (1-16:1, 2-18:1) + phosphatidylethanolamine (1-16:1, 2-18:1) => triglyceride (1-16:1, 2-18:1, 3-18:1) + 1-acylglycerophosphoethanolamine (16:1)  (endoplasmic reticulum membrane)
   Genes: LRO1 [YNR008W]

3507. PC (1-16:1, 2-18:1) diacylglycerol (1-16:1, 2-18:1) acyltransferase, ER membrane
   triglyceride (1-16:1, 2-18:1, 3-18:1) + 1-acylglycerophosphocholine (16:1) => diglyceride (1-16:1, 2-18:1) + phosphatidylcholine (1-16:1, 2-18:1)  (endoplasmic reticulum membrane)
   Genes: LRO1 [YNR008W]

3508. PE (1-18:0, 2-18:1) diacylglycerol (1-16:1, 2-18:1) acyltransferase, ER membrane
   diglyceride (1-16:1, 2-18:1) + phosphatidylethanolamine (1-18:0, 2-18:1) => triglyceride (1-16:1, 2-18:1, 3-18:1) + 1-acylglycerophosphoethanolamine (18:0)  (endoplasmic reticulum membrane)
   Genes: LRO1 [YNR008W]

3509. PC (1-18:0, 2-18:1) diacylglycerol (1-16:1, 2-18:1) acyltransferase, ER membrane
   triglyceride (1-16:1, 2-18:1, 3-18:1) + 1-acylglycerophosphocholine (18:0) => diglyceride (1-16:1, 2-18:1) + phosphatidylcholine (1-18:0, 2-18:1)  (endoplasmic reticulum membrane)
   Genes: LRO1 [YNR008W]

3510. PE (1-18:1, 2-18:1) diacylglycerol (1-16:1, 2-18:1) acyltransferase, ER membrane
   diglyceride (1-16:1, 2-18:1) + phosphatidylethanolamine (1-18:1, 2-18:1) => triglyceride (1-16:1, 2-18:1, 3-18:1) + 1-acylglycerophosphoethanolamine (18:1)  (endoplasmic reticulum membrane)
   Genes: LRO1 [YNR008W]

3511. PC (1-18:1, 2-18:1) diacylglycerol (1-16:1, 2-18:1) acyltransferase, ER membrane
   triglyceride (1-16:1, 2-18:1, 3-18:1) + 1-acylglycerophosphocholine (18:1) => diglyceride (1-16:1, 2-18:1) + phosphatidylcholine (1-18:1, 2-18:1)  (endoplasmic reticulum membrane)
   Genes: LRO1 [YNR008W]

3512. PC (1-16:0, 2-16:1) diacylglycerol (1-16:1, 2-18:1) acyltransferase, ER membrane
   diglyceride (1-16:1, 2-18:1) + phosphatidylcholine (1-16:0, 2-16:1) => triglyceride (1-16:1, 2-18:1, 3-16:1) + 1-acylglycerophosphocholine (16:0)  (endoplasmic reticulum membrane)
   Genes: LRO1 [YNR008W]

3513. PC (1-16:0, 2-16:1) diacylglycerol (1-18:0, 2-18:1) acyltransferase, ER membrane
   triglyceride (1-18:0, 2-18:1, 3-16:1) + 1-acylglycerophosphocholine (16:0) => diglyceride (1-18:0, 2-18:1) + phosphatidylcholine (1-16:0, 2-16:1)  (endoplasmic reticulum membrane)
   Genes: LRO1 [YNR008W]

3514. cholinephosphotransferase (1-18:0, 2-18:1), ER membrane
   diglyceride (1-18:0, 2-18:1) + CDP-choline => H+ + CMP + phosphatidylcholine (1-18:0, 2-18:1)  (endoplasmic reticulum membrane)
   Genes: CPT1 [YNL130C]

3515. PC (1-18:0, 2-18:1) diacylglycerol (1-18:0, 2-16:1) acyltransferase, ER membrane
   diglyceride (1-18:0, 2-16:1) + phosphatidylcholine (1-18:0, 2-18:1) => triglyceride (1-18:0, 2-16:1, 3-18:1) + 1-acylglycerophosphocholine (18:0)  (endoplasmic reticulum membrane)
   Genes: LRO1 [YNR008W]

3516. PC (1-18:0, 2-16:1) diacylglycerol (1-18:0, 2-18:1) acyltransferase, ER membrane
   triglyceride (1-18:0, 2-18:1, 3-16:1) + 1-acylglycerophosphocholine (18:0) => diglyceride (1-18:0, 2-18:1) + phosphatidylcholine (1-18:0, 2-16:1)  (endoplasmic reticulum membrane)
   Genes: LRO1 [YNR008W]

3517. PE (1-16:0, 2-16:1) diacylglycerol (1-18:0, 2-18:1) acyltransferase, ER membrane
   diglyceride (1-18:0, 2-18:1) + phosphatidylethanolamine (1-16:0, 2-16:1) => triglyceride (1-18:0, 2-18:1, 3-16:1) + 1-acylglycerophosphoethanolamine (16:0)  (endoplasmic reticulum membrane)
   Genes: LRO1 [YNR008W]

3518. PC (1-16:1, 2-16:1) diacylglycerol (1-18:0, 2-18:1) acyltransferase, ER membrane
   triglyceride (1-18:0, 2-18:1, 3-16:1) + 1-acylglycerophosphocholine (16:1) => diglyceride (1-18:0, 2-18:1) + phosphatidylcholine (1-16:1, 2-16:1)  (endoplasmic reticulum membrane)
   Genes: LRO1 [YNR008W]

3519. PE (1-16:1, 2-16:1) diacylglycerol (1-18:0, 2-18:1) acyltransferase, ER membrane
   diglyceride (1-18:0, 2-18:1) + phosphatidylethanolamine (1-16:1, 2-16:1) => triglyceride (1-18:0, 2-18:1, 3-16:1) + 1-acylglycerophosphoethanolamine (16:1)  (endoplasmic reticulum membrane)
   Genes: LRO1 [YNR008W]

3520. PC (1-18:1, 2-16:1) diacylglycerol (1-18:0, 2-18:1) acyltransferase, ER membrane
   triglyceride (1-18:0, 2-18:1, 3-16:1) + 1-acylglycerophosphocholine (18:1) => diglyceride (1-18:0, 2-18:1) + phosphatidylcholine (1-18:1, 2-16:1)  (endoplasmic reticulum membrane)
   Genes: LRO1 [YNR008W]

3521. PE (1-18:0, 2-16:1) diacylglycerol (1-18:0, 2-18:1) acyltransferase, ER membrane
   diglyceride (1-18:0, 2-18:1) + phosphatidylethanolamine (1-18:0, 2-16:1) => triglyceride (1-18:0, 2-18:1, 3-16:1) + 1-acylglycerophosphoethanolamine (18:0)  (endoplasmic reticulum membrane)
   Genes: LRO1 [YNR008W]

3522. PE (1-18:1, 2-16:1) diacylglycerol (1-18:0, 2-18:1) acyltransferase, ER membrane
   diglyceride (1-18:0, 2-18:1) + phosphatidylethanolamine (1-18:1, 2-16:1) => triglyceride (1-18:0, 2-18:1, 3-16:1) + 1-acylglycerophosphoethanolamine (18:1)  (endoplasmic reticulum membrane)
   Genes: LRO1 [YNR008W]

3523. PE (1-16:0, 2-18:1) diacylglycerol (1-18:0, 2-18:1) acyltransferase, ER membrane
   diglyceride (1-18:0, 2-18:1) + phosphatidylethanolamine (1-16:0, 2-18:1) => triglyceride (1-18:0, 2-18:1, 3-18:1) + 1-acylglycerophosphoethanolamine (16:0)  (endoplasmic reticulum membrane)
   Genes: LRO1 [YNR008W]

3524. PC (1-16:0, 2-18:1) diacylglycerol (1-18:0, 2-18:1) acyltransferase, ER membrane
   triglyceride (1-18:0, 2-18:1, 3-18:1) + 1-acylglycerophosphocholine (16:0) => diglyceride (1-18:0, 2-18:1) + phosphatidylcholine (1-16:0, 2-18:1)  (endoplasmic reticulum membrane)
   Genes: LRO1 [YNR008W]

3525. PE (1-16:1, 2-18:1) diacylglycerol (1-18:0, 2-18:1) acyltransferase, ER membrane
   diglyceride (1-18:0, 2-18:1) + phosphatidylethanolamine (1-16:1, 2-18:1) => triglyceride (1-18:0, 2-18:1, 3-18:1) + 1-acylglycerophosphoethanolamine (16:1)  (endoplasmic reticulum membrane)
   Genes: LRO1 [YNR008W]

3526. PC (1-16:1, 2-18:1) diacylglycerol (1-18:0, 2-18:1) acyltransferase, ER membrane
   triglyceride (1-18:0, 2-18:1, 3-18:1) + 1-acylglycerophosphocholine (16:1) => diglyceride (1-18:0, 2-18:1) + phosphatidylcholine (1-16:1, 2-18:1)  (endoplasmic reticulum membrane)
   Genes: LRO1 [YNR008W]

3527. PE (1-18:0, 2-18:1) diacylglycerol (1-18:0, 2-18:1) acyltransferase, ER membrane
   diglyceride (1-18:0, 2-18:1) + phosphatidylethanolamine (1-18:0, 2-18:1) => triglyceride (1-18:0, 2-18:1, 3-18:1) + 1-acylglycerophosphoethanolamine (18:0)  (endoplasmic reticulum membrane)
   Genes: LRO1 [YNR008W]

3528. PC (1-18:0, 2-18:1) diacylglycerol (1-18:0, 2-18:1) acyltransferase, ER membrane
   triglyceride (1-18:0, 2-18:1, 3-18:1) + 1-acylglycerophosphocholine (18:0) => diglyceride (1-18:0, 2-18:1) + phosphatidylcholine (1-18:0, 2-18:1)  (endoplasmic reticulum membrane)
   Genes: LRO1 [YNR008W]

3529. PE (1-18:1, 2-18:1) diacylglycerol (1-18:0, 2-18:1) acyltransferase, ER membrane
   diglyceride (1-18:0, 2-18:1) + phosphatidylethanolamine (1-18:1, 2-18:1) => triglyceride (1-18:0, 2-18:1, 3-18:1) + 1-acylglycerophosphoethanolamine (18:1)  (endoplasmic reticulum membrane)
   Genes: LRO1 [YNR008W]

3530. PC (1-18:1, 2-18:1) diacylglycerol (1-18:0, 2-18:1) acyltransferase, ER membrane
   triglyceride (1-18:0, 2-18:1, 3-18:1) + 1-acylglycerophosphocholine (18:1) => diglyceride (1-18:0, 2-18:1) + phosphatidylcholine (1-18:1, 2-18:1)  (endoplasmic reticulum membrane)
   Genes: LRO1 [YNR008W]

3531. PC (1-16:0, 2-16:1) diacylglycerol (1-18:0, 2-18:1) acyltransferase, ER membrane
   diglyceride (1-18:0, 2-18:1) + phosphatidylcholine (1-16:0, 2-16:1) => triglyceride (1-18:0, 2-18:1, 3-16:1) + 1-acylglycerophosphocholine (16:0)  (endoplasmic reticulum membrane)
   Genes: LRO1 [YNR008W]

3532. PC (1-16:0, 2-16:1) diacylglycerol (1-18:1, 2-18:1) acyltransferase, ER membrane
   triglyceride (1-18:1, 2-18:1, 3-16:1) + 1-acylglycerophosphocholine (16:0) => diglyceride (1-18:1, 2-18:1) + phosphatidylcholine (1-16:0, 2-16:1)  (endoplasmic reticulum membrane)
   Genes: LRO1 [YNR008W]

3533. cholinephosphotransferase (1-18:1, 2-18:1), ER membrane
   diglyceride (1-18:1, 2-18:1) + CDP-choline => H+ + CMP + phosphatidylcholine (1-18:1, 2-18:1)  (endoplasmic reticulum membrane)
   Genes: CPT1 [YNL130C]

3534. PC (1-18:1, 2-18:1) diacylglycerol (1-18:0, 2-16:1) acyltransferase, ER membrane
   diglyceride (1-18:0, 2-16:1) + phosphatidylcholine (1-18:1, 2-18:1) => triglyceride (1-18:0, 2-16:1, 3-18:1) + 1-acylglycerophosphocholine (18:1)  (endoplasmic reticulum membrane)
   Genes: LRO1 [YNR008W]

3535. PC (1-18:1, 2-16:1) diacylglycerol (1-18:1, 2-18:1) acyltransferase, ER membrane
   triglyceride (1-18:1, 2-18:1, 3-16:1) + 1-acylglycerophosphocholine (18:1) => diglyceride (1-18:1, 2-18:1) + phosphatidylcholine (1-18:1, 2-16:1)  (endoplasmic reticulum membrane)
   Genes: LRO1 [YNR008W]

3536. PE (1-16:0, 2-16:1) diacylglycerol (1-18:1, 2-18:1) acyltransferase, ER membrane
   diglyceride (1-18:1, 2-18:1) + phosphatidylethanolamine (1-16:0, 2-16:1) => triglyceride (1-18:1, 2-18:1, 3-16:1) + 1-acylglycerophosphoethanolamine (16:0)  (endoplasmic reticulum membrane)
   Genes: LRO1 [YNR008W]

3537. PC (1-16:1, 2-16:1) diacylglycerol (1-18:1, 2-18:1) acyltransferase, ER membrane
   triglyceride (1-18:1, 2-18:1, 3-16:1) + 1-acylglycerophosphocholine (16:1) => diglyceride (1-18:1, 2-18:1) + phosphatidylcholine (1-16:1, 2-16:1)  (endoplasmic reticulum membrane)
   Genes: LRO1 [YNR008W]

3538. PE (1-16:1, 2-16:1) diacylglycerol (1-18:1, 2-18:1) acyltransferase, ER membrane
   diglyceride (1-18:1, 2-18:1) + phosphatidylethanolamine (1-16:1, 2-16:1) => triglyceride (1-18:1, 2-18:1, 3-16:1) + 1-acylglycerophosphoethanolamine (16:1)  (endoplasmic reticulum membrane)
   Genes: LRO1 [YNR008W]

3539. PC (1-18:0, 2-16:1) diacylglycerol (1-18:1, 2-18:1) acyltransferase, ER membrane
   triglyceride (1-18:1, 2-18:1, 3-16:1) + 1-acylglycerophosphocholine (18:0) => diglyceride (1-18:1, 2-18:1) + phosphatidylcholine (1-18:0, 2-16:1)  (endoplasmic reticulum membrane)
   Genes: LRO1 [YNR008W]

3540. PE (1-18:0, 2-16:1) diacylglycerol (1-18:1, 2-18:1) acyltransferase, ER membrane
   diglyceride (1-18:1, 2-18:1) + phosphatidylethanolamine (1-18:0, 2-16:1) => triglyceride (1-18:1, 2-18:1, 3-16:1) + 1-acylglycerophosphoethanolamine (18:0)  (endoplasmic reticulum membrane)
   Genes: LRO1 [YNR008W]

3541. PE (1-18:1, 2-16:1) diacylglycerol (1-18:1, 2-18:1) acyltransferase, ER membrane
   diglyceride (1-18:1, 2-18:1) + phosphatidylethanolamine (1-18:1, 2-16:1) => triglyceride (1-18:1, 2-18:1, 3-16:1) + 1-acylglycerophosphoethanolamine (18:1)  (endoplasmic reticulum membrane)
   Genes: LRO1 [YNR008W]

3542. PE (1-16:0, 2-18:1) diacylglycerol (1-18:1, 2-18:1) acyltransferase, ER membrane
   diglyceride (1-18:1, 2-18:1) + phosphatidylethanolamine (1-16:0, 2-18:1) => triglyceride (1-18:1, 2-18:1, 3-18:1) + 1-acylglycerophosphoethanolamine (16:0)  (endoplasmic reticulum membrane)
   Genes: LRO1 [YNR008W]

3543. PC (1-16:0, 2-18:1) diacylglycerol (1-18:1, 2-18:1) acyltransferase, ER membrane
   triglyceride (1-18:1, 2-18:1, 3-18:1) + 1-acylglycerophosphocholine (16:0) => diglyceride (1-18:1, 2-18:1) + phosphatidylcholine (1-16:0, 2-18:1)  (endoplasmic reticulum membrane)
   Genes: LRO1 [YNR008W]

3544. PE (1-16:1, 2-18:1) diacylglycerol (1-18:1, 2-18:1) acyltransferase, ER membrane
   diglyceride (1-18:1, 2-18:1) + phosphatidylethanolamine (1-16:1, 2-18:1) => triglyceride (1-18:1, 2-18:1, 3-18:1) + 1-acylglycerophosphoethanolamine (16:1)  (endoplasmic reticulum membrane)
   Genes: LRO1 [YNR008W]

3545. PC (1-16:1, 2-18:1) diacylglycerol (1-18:1, 2-18:1) acyltransferase, ER membrane
   triglyceride (1-18:1, 2-18:1, 3-18:1) + 1-acylglycerophosphocholine (16:1) => diglyceride (1-18:1, 2-18:1) + phosphatidylcholine (1-16:1, 2-18:1)  (endoplasmic reticulum membrane)
   Genes: LRO1 [YNR008W]

3546. PE (1-18:0, 2-18:1) diacylglycerol (1-18:1, 2-18:1) acyltransferase, ER membrane
   diglyceride (1-18:1, 2-18:1) + phosphatidylethanolamine (1-18:0, 2-18:1) => triglyceride (1-18:1, 2-18:1, 3-18:1) + 1-acylglycerophosphoethanolamine (18:0)  (endoplasmic reticulum membrane)
   Genes: LRO1 [YNR008W]

3547. PC (1-18:0, 2-18:1) diacylglycerol (1-18:1, 2-18:1) acyltransferase, ER membrane
   triglyceride (1-18:1, 2-18:1, 3-18:1) + 1-acylglycerophosphocholine (18:0) => diglyceride (1-18:1, 2-18:1) + phosphatidylcholine (1-18:0, 2-18:1)  (endoplasmic reticulum membrane)
   Genes: LRO1 [YNR008W]

3548. PE (1-18:1, 2-18:1) diacylglycerol (1-18:1, 2-18:1) acyltransferase, ER membrane
   diglyceride (1-18:1, 2-18:1) + phosphatidylethanolamine (1-18:1, 2-18:1) => triglyceride (1-18:1, 2-18:1, 3-18:1) + 1-acylglycerophosphoethanolamine (18:1)  (endoplasmic reticulum membrane)
   Genes: LRO1 [YNR008W]

3549. PC (1-18:1, 2-18:1) diacylglycerol (1-18:1, 2-18:1) acyltransferase, ER membrane
   triglyceride (1-18:1, 2-18:1, 3-18:1) + 1-acylglycerophosphocholine (18:1) => diglyceride (1-18:1, 2-18:1) + phosphatidylcholine (1-18:1, 2-18:1)  (endoplasmic reticulum membrane)
   Genes: LRO1 [YNR008W]

3550. PC (1-16:0, 2-16:1) diacylglycerol (1-18:1, 2-18:1) acyltransferase, ER membrane
   diglyceride (1-18:1, 2-18:1) + phosphatidylcholine (1-16:0, 2-16:1) => triglyceride (1-18:1, 2-18:1, 3-16:1) + 1-acylglycerophosphocholine (16:0)  (endoplasmic reticulum membrane)
   Genes: LRO1 [YNR008W]

3551. LPC phospholipase B (16:0), ER membrane
   H2O + 1-acylglycerophosphocholine (16:0) => H+ + palmitate + sn-glycero-3-phosphocholine  (endoplasmic reticulum membrane)
   Genes: NTE1 [YML059C]

3552. fatty-acid--CoA ligase (hexadecanoate), ER membrane
   coenzyme A + ATP + palmitate => palmitoyl-CoA + AMP + diphosphate  (endoplasmic reticulum membrane)
   Genes: FAA4 [YMR246W]

3553. elongase II (3-oxooctadecanoyl-CoA)
   malonyl-CoA + H+ + palmitoyl-CoA => coenzyme A + carbon dioxide + 3-oxooctadecanoyl-CoA  (endoplasmic reticulum membrane)
   Genes: ELO2 [YCR034W]

3554. B-ketoacyl-CoA reductase (3-hydroxyoctadecanoyl-CoA)
   H+ + 3-oxooctadecanoyl-CoA + NADPH => NADP(+) + 3-hydroxyoctadecanoyl-CoA  (endoplasmic reticulum membrane)
   Genes: IFA38 [YBR159W]

3555. B-hydroxyacyl-CoA dehydratase (trans-octadec-2-enoyl-CoA)
   3-hydroxyoctadecanoyl-CoA => H2O + trans-octadec-2-enoyl-CoA  (endoplasmic reticulum membrane)
   Genes: PHS1 [YJL097W]

3556. B-hydroxyacyl-CoA dehydratase (trans-octadec-2-enoyl-CoA)
   H2O + trans-octadec-2-enoyl-CoA => 3-hydroxyoctadecanoyl-CoA  (endoplasmic reticulum membrane)
   Genes: PHS1 [YJL097W]

3557. trans-2-enoyl-CoA reductase (n-C18:0CoA)
   H+ + NADPH + trans-octadec-2-enoyl-CoA => stearoyl-CoA + NADP(+)  (endoplasmic reticulum membrane)
   Genes: TSC13 [YDL015C]

3558. fatty-acid--CoA ligase (octadecanoate), ER membrane
   stearoyl-CoA + AMP + diphosphate => coenzyme A + ATP + stearate  (endoplasmic reticulum membrane)
   Genes: FAA4 [YMR246W]

3559. fatty-acid--CoA ligase (octadecanoate), ER membrane
   coenzyme A + ATP + stearate => stearoyl-CoA + AMP + diphosphate  (endoplasmic reticulum membrane)
   Genes: FAA4 [YMR246W]

3560. fatty-acid--CoA ligase (octadecanoate), ER membrane
   stearoyl-CoA + AMP + diphosphate => coenzyme A + ATP + stearate  (endoplasmic reticulum membrane)
   Genes: FAA1 [YOR317W]

3561. fatty-acid--CoA ligase (octadecanoate), ER membrane
   coenzyme A + ATP + stearate => stearoyl-CoA + AMP + diphosphate  (endoplasmic reticulum membrane)
   Genes: FAA1 [YOR317W]

3562. glycerol-3-phosphate acyltransferase (18:0), ER membrane
   stearoyl-CoA + glycerol 3-phosphate => coenzyme A + 1-acyl-sn-glycerol 3-phosphate (18:0)  (endoplasmic reticulum membrane)
   Genes: GPT2 [YKR067W]

3563. 1-acyl-sn-glycerol-3-phosphate acyltransferase (1-18:0, 2-16:1), ER membrane
   palmitoleoyl-CoA(4-) + 1-acyl-sn-glycerol 3-phosphate (18:0) => coenzyme A + phosphatidate (1-18:0, 2-16:1)  (endoplasmic reticulum membrane)
   Genes: ALE1 [YOR175C]

3564. CDP-diacylglycerol synthase (1-18:0, 2-16:1), ER membrane
   H+ + phosphatidate (1-18:0, 2-16:1) + CTP => diphosphate + CDP-diacylglycerol (1-18:0, 2-16:1)  (endoplasmic reticulum membrane)
   Genes: CDS1 [YBR029C]

3565. CDP-diacylglycerol synthase (1-18:0, 2-16:1), ER membrane
   diphosphate + CDP-diacylglycerol (1-18:0, 2-16:1) => H+ + phosphatidate (1-18:0, 2-16:1) + CTP  (endoplasmic reticulum membrane)
   Genes: CDS1 [YBR029C]

3566. CDP-diacylglycerol synthase (1-16:1, 2-16:1), ER membrane
   H+ + phosphatidate (1-16:1, 2-16:1) + CTP => diphosphate + CDP-diacylglycerol (1-16:1, 2-16:1)  (endoplasmic reticulum membrane)
   Genes: CDS1 [YBR029C]

3567. CDP-diacylglycerol synthase (1-16:1, 2-16:1), ER membrane
   diphosphate + CDP-diacylglycerol (1-16:1, 2-16:1) => H+ + phosphatidate (1-16:1, 2-16:1) + CTP  (endoplasmic reticulum membrane)
   Genes: CDS1 [YBR029C]

3568. CDP-diacylglycerol synthase (1-16:0, 2-18:1), ER membrane
   H+ + phosphatidate (1-16:0, 2-18:1) + CTP => diphosphate + CDP-diacylglycerol (1-16:0, 2-18:1)  (endoplasmic reticulum membrane)
   Genes: CDS1 [YBR029C]

3569. CDP-diacylglycerol synthase (1-16:0, 2-18:1), ER membrane
   diphosphate + CDP-diacylglycerol (1-16:0, 2-18:1) => H+ + phosphatidate (1-16:0, 2-18:1) + CTP  (endoplasmic reticulum membrane)
   Genes: CDS1 [YBR029C]

3570. CDP-diacylglycerol synthase (1-16:1, 2-18:1), ER membrane
   H+ + phosphatidate (1-16:1, 2-18:1) + CTP => diphosphate + CDP-diacylglycerol (1-16:1, 2-18:1)  (endoplasmic reticulum membrane)
   Genes: CDS1 [YBR029C]

3571. CDP-diacylglycerol synthase (1-16:1, 2-18:1), ER membrane
   diphosphate + CDP-diacylglycerol (1-16:1, 2-18:1) => H+ + phosphatidate (1-16:1, 2-18:1) + CTP  (endoplasmic reticulum membrane)
   Genes: CDS1 [YBR029C]

3572. CDP-diacylglycerol synthase (1-18:0, 2-18:1), ER membrane
   H+ + phosphatidate (1-18:0, 2-18:1) + CTP => diphosphate + CDP-diacylglycerol (1-18:0, 2-18:1)  (endoplasmic reticulum membrane)
   Genes: CDS1 [YBR029C]

3573. CDP-diacylglycerol synthase (1-18:0, 2-18:1), ER membrane
   diphosphate + CDP-diacylglycerol (1-18:0, 2-18:1) => H+ + phosphatidate (1-18:0, 2-18:1) + CTP  (endoplasmic reticulum membrane)
   Genes: CDS1 [YBR029C]

3574. CDP-diacylglycerol synthase (1-18:1, 2-18:1), ER membrane
   H+ + phosphatidate (1-18:1, 2-18:1) + CTP => diphosphate + CDP-diacylglycerol (1-18:1, 2-18:1)  (endoplasmic reticulum membrane)
   Genes: CDS1 [YBR029C]

3575. CDP-diacylglycerol synthase (1-18:1, 2-18:1), ER membrane
   diphosphate + CDP-diacylglycerol (1-18:1, 2-18:1) => H+ + phosphatidate (1-18:1, 2-18:1) + CTP  (endoplasmic reticulum membrane)
   Genes: CDS1 [YBR029C]

3576. PS synthase (1-18:1, 2-18:1), ER membrane
   CDP-diacylglycerol (1-18:1, 2-18:1) + L-serine => H+ + CMP + phosphatidyl-L-serine (1-18:1, 2-18:1)  (endoplasmic reticulum membrane)
   Genes: CHO1 [YER026C]

3577. PI synthase (1-18:1, 2-18:1), ER membrane
   CDP-diacylglycerol (1-18:1, 2-18:1) + myo-inositol => H+ + CMP + 1-phosphatidyl-1D-myo-inositol (1-18:1, 2-18:1)  (endoplasmic reticulum membrane)
   Genes: PIS1 [YPR113W]

3578. PS synthase (1-18:0, 2-18:1), ER membrane
   CDP-diacylglycerol (1-18:0, 2-18:1) + L-serine => H+ + CMP + phosphatidyl-L-serine (1-18:0, 2-18:1)  (endoplasmic reticulum membrane)
   Genes: CHO1 [YER026C]

3579. PI synthase (1-18:0, 2-18:1), ER membrane
   CDP-diacylglycerol (1-18:0, 2-18:1) + myo-inositol => H+ + CMP + 1-phosphatidyl-1D-myo-inositol (1-18:0, 2-18:1)  (endoplasmic reticulum membrane)
   Genes: PIS1 [YPR113W]

3580. lysoPI acyltransferase (1-18:0, 2-18:1), ER membrane
   coenzyme A + 1-phosphatidyl-1D-myo-inositol (1-18:0, 2-18:1) => stearoyl-CoA + sn-2-acyl-1-lysophosphatidylinositol (18:1)  (endoplasmic reticulum membrane)
   Genes: CST26 [YBR042C]

3581. dihydroxyacetone phosphate acyltransferase (18:0), ER membrane
   stearoyl-CoA + dihydroxyacetone phosphate => coenzyme A + acylglycerone phosphate (18:0)  (endoplasmic reticulum membrane)
   Genes: GPT2 [YKR067W]

3582. acyl dhap reductase (18:0), ER membrane
   H+ + NADPH + acylglycerone phosphate (18:0) => NADP(+) + 1-acyl-sn-glycerol 3-phosphate (18:0)  (endoplasmic reticulum membrane)
   Genes: AYR1 [YIL124W]

3583. 1-acyl-sn-glycerol-3-phosphate acyltransferase (1-18:0, 2-18:1), ER membrane
   oleoyl-CoA + 1-acyl-sn-glycerol 3-phosphate (18:0) => coenzyme A + phosphatidate (1-18:0, 2-18:1)  (endoplasmic reticulum membrane)
   Genes: SLC1 [YDL052C]

3584. 1-acyl-sn-glycerol-3-phosphate acyltransferase (1-18:0, 2-18:1), ER membrane
   oleoyl-CoA + 1-acyl-sn-glycerol 3-phosphate (18:0) => coenzyme A + phosphatidate (1-18:0, 2-18:1)  (endoplasmic reticulum membrane)
   Genes: ALE1 [YOR175C]

3585. lysoPI acyltransferase (1-18:0, 2-16:1), ER membrane
   stearoyl-CoA + sn-2-acyl-1-lysophosphatidylinositol (16:1) => coenzyme A + 1-phosphatidyl-1D-myo-inositol (1-18:0, 2-16:1)  (endoplasmic reticulum membrane)
   Genes: CST26 [YBR042C]

3586. lysoPI acyltransferase (1-18:0, 2-18:1), ER membrane
   stearoyl-CoA + sn-2-acyl-1-lysophosphatidylinositol (18:1) => coenzyme A + 1-phosphatidyl-1D-myo-inositol (1-18:0, 2-18:1)  (endoplasmic reticulum membrane)
   Genes: CST26 [YBR042C]

3587. PS synthase (1-16:1, 2-18:1), ER membrane
   CDP-diacylglycerol (1-16:1, 2-18:1) + L-serine => H+ + CMP + phosphatidyl-L-serine (1-16:1, 2-18:1)  (endoplasmic reticulum membrane)
   Genes: CHO1 [YER026C]

3588. PI synthase (1-16:1, 2-18:1), ER membrane
   CDP-diacylglycerol (1-16:1, 2-18:1) + myo-inositol => H+ + CMP + 1-phosphatidyl-1D-myo-inositol (1-16:1, 2-18:1)  (endoplasmic reticulum membrane)
   Genes: PIS1 [YPR113W]

3589. PS synthase (1-16:0, 2-18:1), ER membrane
   CDP-diacylglycerol (1-16:0, 2-18:1) + L-serine => H+ + CMP + phosphatidyl-L-serine (1-16:0, 2-18:1)  (endoplasmic reticulum membrane)
   Genes: CHO1 [YER026C]

3590. PI synthase (1-16:0, 2-18:1), ER membrane
   CDP-diacylglycerol (1-16:0, 2-18:1) + myo-inositol => H+ + CMP + 1-phosphatidyl-1D-myo-inositol (1-16:0, 2-18:1)  (endoplasmic reticulum membrane)
   Genes: PIS1 [YPR113W]

3591. PS synthase (1-16:1, 2-16:1), ER membrane
   CDP-diacylglycerol (1-16:1, 2-16:1) + L-serine => H+ + CMP + phosphatidyl-L-serine (1-16:1, 2-16:1)  (endoplasmic reticulum membrane)
   Genes: CHO1 [YER026C]

3592. PI synthase (1-16:1, 2-16:1), ER membrane
   CDP-diacylglycerol (1-16:1, 2-16:1) + myo-inositol => H+ + CMP + 1-phosphatidyl-1D-myo-inositol (1-16:1, 2-16:1)  (endoplasmic reticulum membrane)
   Genes: PIS1 [YPR113W]

3593. PS synthase (1-18:0, 2-16:1), ER membrane
   CDP-diacylglycerol (1-18:0, 2-16:1) + L-serine => H+ + CMP + phosphatidyl-L-serine (1-18:0, 2-16:1)  (endoplasmic reticulum membrane)
   Genes: CHO1 [YER026C]

3594. PI synthase (1-18:0, 2-16:1), ER membrane
   CDP-diacylglycerol (1-18:0, 2-16:1) + myo-inositol => H+ + CMP + 1-phosphatidyl-1D-myo-inositol (1-18:0, 2-16:1)  (endoplasmic reticulum membrane)
   Genes: PIS1 [YPR113W]

3595. palmitoyl-CoA desaturase (n-C16:0CoA -> n-C16:1CoA), ER membrane
   H+ + palmitoyl-CoA + oxygen + NADH => palmitoleoyl-CoA(4-) + 2 H2O + NAD  (endoplasmic reticulum membrane)
   Genes: OLE1 [YGL055W]

3596. acyl-CoA:sterol acyltransferase (palmitoleoyl-CoA:episterol), ER membrane
   episterol + palmitoleoyl-CoA(4-) => coenzyme A + episteryl palmitoleate  (endoplasmic reticulum membrane)
   Genes: ARE1 [YCR048W]

3597. acyl-CoA:sterol acyltransferase (palmitoleoyl-CoA:episterol), ER membrane
   coenzyme A + episteryl palmitoleate => episterol + palmitoleoyl-CoA(4-)  (endoplasmic reticulum membrane)
   Genes: ARE1 [YCR048W]

3598. acyl-CoA:sterol acyltransferase (palmitoleoyl-CoA:ergosterol), ER membrane
   ergosterol + palmitoleoyl-CoA(4-) => coenzyme A + ergosteryl palmitoleate  (endoplasmic reticulum membrane)
   Genes: ARE1 [YCR048W]

3599. acyl-CoA:sterol acyltransferase (palmitoleoyl-CoA:ergosterol), ER membrane
   coenzyme A + ergosteryl palmitoleate => ergosterol + palmitoleoyl-CoA(4-)  (endoplasmic reticulum membrane)
   Genes: ARE1 [YCR048W]

3600. acyl-CoA:sterol acyltransferase (palmitoleoyl-CoA:ergosterol), ER membrane
   ergosterol + palmitoleoyl-CoA(4-) => coenzyme A + ergosteryl palmitoleate  (endoplasmic reticulum membrane)
   Genes: ARE2 [YNR019W]

3601. acyl-CoA:sterol acyltransferase (palmitoleoyl-CoA:ergosterol), ER membrane
   coenzyme A + ergosteryl palmitoleate => ergosterol + palmitoleoyl-CoA(4-)  (endoplasmic reticulum membrane)
   Genes: ARE2 [YNR019W]

3602. acyl-CoA:sterol acyltransferase (palmitoleoyl-CoA:fecosterol), ER membrane
   fecosterol + palmitoleoyl-CoA(4-) => coenzyme A + fecosteryl palmitoleate  (endoplasmic reticulum membrane)
   Genes: ARE1 [YCR048W]

3603. acyl-CoA:sterol acyltransferase (palmitoleoyl-CoA:fecosterol), ER membrane
   coenzyme A + fecosteryl palmitoleate => fecosterol + palmitoleoyl-CoA(4-)  (endoplasmic reticulum membrane)
   Genes: ARE1 [YCR048W]

3604. acyl-CoA:sterol acyltransferase (palmitoleoyl-CoA:lanosterol), ER membrane
   lanosterol + palmitoleoyl-CoA(4-) => coenzyme A + lanosteryl palmitoleate  (endoplasmic reticulum membrane)
   Genes: ARE1 [YCR048W]

3605. acyl-CoA:sterol acyltransferase (palmitoleoyl-CoA:lanosterol), ER membrane
   coenzyme A + lanosteryl palmitoleate => lanosterol + palmitoleoyl-CoA(4-)  (endoplasmic reticulum membrane)
   Genes: ARE1 [YCR048W]

3606. acyl-CoA:sterol acyltransferase (palmitoleoyl-CoA:zymosterol), ER membrane
   zymosterol + palmitoleoyl-CoA(4-) => coenzyme A + zymosteryl palmitoleate  (endoplasmic reticulum membrane)
   Genes: ARE1 [YCR048W]

3607. acyl-CoA:sterol acyltransferase (palmitoleoyl-CoA:zymosterol), ER membrane
   coenzyme A + zymosteryl palmitoleate => zymosterol + palmitoleoyl-CoA(4-)  (endoplasmic reticulum membrane)
   Genes: ARE1 [YCR048W]

3608. fatty-acid--CoA ligase (hexadecenoate), ER membrane
   palmitoleoyl-CoA(4-) + AMP + diphosphate => coenzyme A + ATP + palmitoleate  (endoplasmic reticulum membrane)
   Genes: FAA4 [YMR246W]

3609. fatty-acid--CoA ligase (hexadecenoate), ER membrane
   coenzyme A + ATP + palmitoleate => palmitoleoyl-CoA(4-) + AMP + diphosphate  (endoplasmic reticulum membrane)
   Genes: FAA4 [YMR246W]

3610. fatty-acid--CoA ligase (hexadecenoate), ER membrane
   palmitoleoyl-CoA(4-) + AMP + diphosphate => coenzyme A + ATP + palmitoleate  (endoplasmic reticulum membrane)
   Genes: FAA1 [YOR317W]

3611. fatty-acid--CoA ligase (hexadecenoate), ER membrane
   coenzyme A + ATP + palmitoleate => palmitoleoyl-CoA(4-) + AMP + diphosphate  (endoplasmic reticulum membrane)
   Genes: FAA1 [YOR317W]

3612. glycerol-3-phosphate acyltransferase (16:1), ER membrane
   palmitoleoyl-CoA(4-) + glycerol 3-phosphate => coenzyme A + 1-acyl-sn-glycerol 3-phosphate (16:1)  (endoplasmic reticulum membrane)
   Genes: SCT1 [YBL011W]

3613. 1-acyl-sn-glycerol-3-phosphate acyltransferase (1-16:1, 2-16:1), ER membrane
   palmitoleoyl-CoA(4-) + 1-acyl-sn-glycerol 3-phosphate (16:1) => coenzyme A + phosphatidate (1-16:1, 2-16:1)  (endoplasmic reticulum membrane)
   Genes: ALE1 [YOR175C]